SRR9275468.asm1 (Gibbons-Lab/2021_microbiome_course_data): Transport, ABC system
Organism: an organism or community that the file does not name
6 reactions and 6 genes.
The model file names no subsystems; reactions are grouped by the subsystem or pathway that their identifiers have in BiGG, VMH, KEGG or MetaCyc, so a group may be only a fragment of its pathway.

- 4-Aminobutanoate [periplasm] + ATP [cytosol] + H2O [cytosol] -> 4-Aminobutanoate [cytosol] + ADP [cytosol] + H+ [cytosol] + Phosphate [cytosol]. GABA transport via ABC system  periplasm, encoded by k79_384_40.
- ATP [cytosol] + L-Carnosine [periplasm] + H2O [cytosol] -> ADP [cytosol] + L-Carnosine [cytosol] + H+ [cytosol] + Phosphate [cytosol]. Carnosine transport via ABC system  periplasm, no gene assigned.
- ATP [cytosol] + H2O [cytosol] + Phenylacetaldehyde [periplasm] -> ADP [cytosol] + H+ [cytosol] + Phenylacetaldehyde [cytosol] + Phosphate [cytosol]. Phenylacetaldehyde transport via ABC system  periplasm, encoded by k79_44_49.
- ATP [cytosol] + H2O [cytosol] + Phenethylamine [periplasm] -> ADP [cytosol] + H+ [cytosol] + Phenethylamine [cytosol] + Phosphate [cytosol]. Phenyl ethylamine transport via ABC system  periplasm, encoded by k79_44_49.
- ATP [cytosol] + H2O [cytosol] + Siroheme [periplasm] -> ADP [cytosol] + H+ [cytosol] + Phosphate [cytosol] + Siroheme [cytosol]. Siroheme transport via ABC system  periplasm to cytosol, encoded by k79_151_56 and k79_377_20.
- ATP [cytosol] + H2O [cytosol] + Urea [periplasm] -> ADP [cytosol] + H+ [cytosol] + Phosphate [cytosol] + Urea [cytosol]. Urea transport via ABC system (periplasm), encoded by k79_151_34 or k79_415_53.